Cholesterol metabolism in Blautia nov ERR2230072
Subsystem of AGORA2 Blautia nov ERR2230072, a genome-scale metabolic model of Blautia nov ERR2230072, version 2.01. It holds 4 reactions and 3 genes.

1. Dimethylallyltranstransferase (DMATT), EC 2.5.1.1
   Dimethylallyl diphosphate + Isopentenyl diphosphate → Geranyl diphosphate + Diphosphate  (cytosol)
   Genes: ERR2230072.contigs.RAST.CDS.1346 and ERR2230072.contigs.RAST.CDS.1346 and ERR2230072.contigs.RAST.CDS.1346 and ERR2230072.contigs.RAST.CDS.1346

2. Geranyltranstransferase (GRTT), EC 2.5.1.10
   Geranyl diphosphate + Isopentenyl diphosphate → Farnesyl diphosphate + Diphosphate  (cytosol)
   Genes: ERR2230072.contigs.RAST.CDS.1346 and ERR2230072.contigs.RAST.CDS.1346 and ERR2230072.contigs.RAST.CDS.1346 and ERR2230072.contigs.RAST.CDS.1346

3. Farnesyltranstransferase (FRTT), EC 2.5.1.29
   Farnesyl diphosphate + Isopentenyl diphosphate → 2-trans,6-trans,10-trans-geranylgeranyl diphosphate(3-) + Diphosphate  (cytosol)
   Genes: ERR2230072.contigs.RAST.CDS.1346 or ERR2230072.contigs.RAST.CDS.1346 or ERR2230072.contigs.RAST.CDS.1121

4. Farnesyltranstransferase (Trans, Trans, Cis-Geranylgeranyl Diphosphate-Generating) (FT), EC 2.5.1.-
   Farnesyl diphosphate + Isopentenyl diphosphate → Diphosphate + trans,trans,cis-Geranylgeranyl diphosphate  (cytosol)
   Genes: ERR2230072.contigs.RAST.CDS.2047